One subsystem of Path2Models BMID000000142639, a genome-scale metabolic model of Chlamydia trachomatis L3/404/LN: 1 reaction and 4 genes.
The model assigns no subsystems; reactions are grouped by the KEGG pathway of their KEGG reaction, so a group may be only a fragment of its pathway. Arrows are two-way because the pipeline did not curate directions.

1. Acetyl-CoA:carbon-dioxide ligase (ADP-forming), EC 6.4.1.2
   H(+) + malonyl-CoA(5-) + ADP + phosphate ⇌ acetyl-CoA(4-) + ATP + bicarbonate  (intracellular)
   Genes: L3404_00125 or L3404_00126 or L3404_00270 or L3404_00298

Subsystem: Tetracycline biosynthesis